Tyrosine metabolism - Glaesserella parasuis KL0318
KEGG pathway hpak00350
Organism: Glaesserella parasuis KL0318 (Prokaryotes > Bacteria > other Gammaproteobacteria > Glaesserella)
Derived from the reference map by orthology, which does not show that the pathway is active here.
Class: Metabolism > Amino acid metabolism

Reactions:
* L-Tyrosine <=> 3-(4-Hydroxyphenyl)pyruvate. L-Tyrosine + 2-Oxoglutarate <=> 3-(4-Hydroxyphenyl)pyruvate + L-Glutamate (R00734, EC 2.6.1.1, 2.6.1.9). Catalysed by aspartate aminotransferase: JT17_01575; histidinol-phosphate aminotransferase: JT17_01840.
